EMBL GEMs secondary endosymbiont of Trabutina mannipara: Alternate Carbon Metabolism
Organism: secondary endosymbiont of Trabutina mannipara
3 reactions and 2 genes.
The model file names no subsystems; reactions are grouped by the subsystem or pathway that their identifiers have in BiGG, VMH, KEGG or MetaCyc, so a group may be only a fragment of its pathway.

reaction | equation | compartment | EC | gene rule | PMID
L-fucose isomerase | D Arabinose ⇌ D-Ribulose | cytosol | 5.3.1.3 | WP_083172446.1 | -
Arginine deiminase | L-Arginine + H2O → L-Citrulline + Ammonium | cytosol | 3.5.3.6 | - | -
Glycerol-2-phosphate phosphatase | Glycerol 2-phosphate + H2O → Glycerol + Phosphate | cytosol | 3.1.3.19 | WP_083172638.1 | -

Genes: WP_083172446.1, WP_083172638.1